One subsystem of Model Exported from COBRA Toolbox (duartetorreserick/Genome-scale_metabolic_reconstruction), a genome-scale metabolic model of an organism or community that the file does not name: 8 reactions and 44 genes.
The model file names no subsystems; reactions are grouped by the subsystem or pathway that their identifiers have in BiGG, VMH, KEGG or MetaCyc, so a group may be only a fragment of its pathway.

1. ATP:D-glucose 6-phosphotransferase, EC 2.7.1.1, 2.7.1.2
   ATP + D-glucopyranose => H+ + ADP + D-glucopyranose 6-phosphate  (cytosol)
   Genes: G_PHVUL.003G231300 [PHVUL.003G231300] or G_PHVUL.011G023700 [PHVUL.011G023700] or G_PHVUL.001G007000 [PHVUL.001G007000] or G_PHVUL.002G034000 [PHVUL.002G034000]
   Rhea 17825; KEGG R00299

2. beta-D-Glucose 6-phosphate ketol-isomerase, EC 5.3.1.9
   D-glucopyranose 6-phosphate <=> beta-D-fructofuranose 6-phosphate  (cytosol)
   Genes: G_PHVUL.009G057500 [PHVUL.009G057500] or G_PHVUL.009G143550 [PHVUL.009G143550] or G_PHVUL.008G180200 [PHVUL.008G180200] or G_PHVUL.004G023500 [PHVUL.004G023500]
   Rhea 11819; KEGG R00771

3. ATP:pyruvate O2-phosphotransferase, EC 2.7.1.40
   H+ + ADP + phosphoenolpyruvate => ATP + pyruvate  (cytosol)
   Genes: G_PHVUL.010G076400 [PHVUL.010G076400] or G_PHVUL.004G000800 [PHVUL.004G000800] or G_PHVUL.004G078400 [PHVUL.004G078400] or G_PHVUL.004G101700 [PHVUL.004G101700] or G_PHVUL.007G047600 [PHVUL.007G047600] or G_PHVUL.007G110900 [PHVUL.007G110900] or G_PHVUL.007G077700 [PHVUL.007G077700] or G_PHVUL.007G224500 [PHVUL.007G224500] or G_PHVUL.007G106100 [PHVUL.007G106100] or G_PHVUL.007G244900 [PHVUL.007G244900] or G_PHVUL.001G185200 [PHVUL.001G185200] or G_PHVUL.002G005600 [PHVUL.002G005600] or G_PHVUL.002G101300 [PHVUL.002G101300]
   Rhea 18157; KEGG R00200

4. 2-Phospho-D-glycerate 2,3-phosphomutase, EC 5.4.2.11
   2-phospho-D-glycerate <=> 3-phospho-D-glycerate  (cytosol)
   Genes: G_PHVUL.002G261600 [PHVUL.002G261600] or G_PHVUL.007G182800 [PHVUL.007G182800] or G_PHVUL.004G070300 [PHVUL.004G070300] or G_PHVUL.008G171600 [PHVUL.008G171600] or G_PHVUL.009G029000 [PHVUL.009G029000]

5. ATP:3-phospho-D-glycerate 1-phosphotransferase, EC 2.7.2.3
   ATP + 3-phospho-D-glycerate <=> ADP + 3-phospho-D-glyceroyl-phosphate  (cytosol)
   Genes: G_PHVUL.005G050800 [PHVUL.005G050800] or G_PHVUL.005G050700 [PHVUL.005G050700] or G_PHVUL.004G065300 [PHVUL.004G065300]
   Rhea 14804; KEGG R01512

6. D-Glyceraldehyde-3-phosphate:NAD+ oxidoreductase(phosphorylating), EC 1.2.1.12
   phosphate + NAD+ + D-glyceraldehyde 3-phosphate <=> H+ + NADH + 3-phospho-D-glyceroyl-phosphate  (cytosol)
   Genes: G_PHVUL.009G168500 [PHVUL.009G168500] or G_PHVUL.009G168400 [PHVUL.009G168400] or G_PHVUL.005G059200 [PHVUL.005G059200] or G_PHVUL.004G057600 [PHVUL.004G057600] or G_PHVUL.004G057700 [PHVUL.004G057700] or G_PHVUL.001G098100 [PHVUL.001G098100] or G_PHVUL.001G259000 [PHVUL.001G259000]
   Rhea 10303; KEGG R01061

7. 1,6-Diphosphofructose aldolase, EC 4.1.2.13
   beta-D-fructose 1,6-bisphosphate <=> glycerone phosphate + D-glyceraldehyde 3-phosphate  (cytosol)
   Genes: G_PHVUL.009G003100 [PHVUL.009G003100] or G_PHVUL.011G039100 [PHVUL.011G039100] or G_PHVUL.008G189200 [PHVUL.008G189200] or G_PHVUL.008G282000 [PHVUL.008G282000] or G_PHVUL.007G033800 [PHVUL.007G033800] or G_PHVUL.007G222900 [PHVUL.007G222900]
   Rhea 14732; KEGG R01068

8. D-Glyceraldehyde-3-phosphate ketol-isomerase, EC 5.3.1.1
   D-glyceraldehyde 3-phosphate <=> glycerone phosphate  (cytosol)
   Genes: G_PHVUL.001G181000 [PHVUL.001G181000] or G_PHVUL.L005643 [PHVUL.L005643]
   Rhea 18588; KEGG R01015

Subsystem: homolactic fermentation